One subsystem of output_orthofinder_from_LF82 (PaulineGHG/aucomana), a genome-scale metabolic model of an organism or community that the file does not name: 3 reactions and 3 genes.

- stearate + CoA + ATP => stearoyl-CoA + AMP + diphosphate in the cytosol. Long-chain-fatty-acid--CoA ligase, encoded by EC042_1970.
- a palmitoyl-[acp] + a malonyl-[acp] + H+ => a 3-oxooctadecanoyl-[acp] + CO2 + a soluble [acyl-carrier protein] in the cytosol. 3-oxo-stearoyl-[acyl-carrier protein] synthase, encoded by EC042_2564.
- a (2E)-octadec-2-enoyl-[acp] + NADH + H+ => a stearoyl-[acp] + NAD+ in the cytosol. trans-octadec-2-enoyl-[acyl-carrier-protein] reductase, encoded by EC042_1414.

Subsystem: stearate biosynthesis II (bacteria and plants)